One subsystem of Generated by homology with MetaCyc database (JunGeng/Microbiota-D3), a genome-scale metabolic model of an organism or community that the file does not name: 3 reactions and 3 genes.

1. L-aspartate oxidase, EC 1.4.3.16
   L-aspartate + oxygen => hydrogen peroxide + 2-iminosuccinate + H+  (system)
   Genes: WP_012741897.1

2. quinolinate synthase, EC 2.5.1.72
   glycerone phosphate + 2-iminosuccinate => phosphate + quinolinate + 2 H2O  (system)
   Genes: WP_012741896.1

3. quinolinate phosphoribosyl transferase (decarboxylating);quinolinate phosphoribosyltransferase (decarboxylating);nicotinate-nucleotide pyrophosphorylase, EC 2.4.2.19
   2 H+ + 5-phospho-alpha-D-ribose 1-diphosphate + quinolinate => CO2 + beta-nicotinate D-ribonucleotide + diphosphate  (system)
   Genes: WP_012741898.1

Genes: WP_012741897.1, WP_012741898.1, WP_012741896.1

Subsystem: NAD de novo biosynthesis I (from aspartate)